A KEGG organism pathway
Organism: Lactococcus sp. KTH0-1S (Prokaryotes > Bacteria > Bacilli > Lactococcus)
Genes are placed on KEGG's reference pathway by orthology. The organism may not use every step.
Only part of this genome's gene assignments is listed here.

Genes:
- glyA (ACRYLU_02975): glycine hydroxymethyltransferase [K00600; EC 2.1.2.1]

The pathway described above: Folate transport and metabolism - Lactococcus sp. KTH0-1S
KEGG pathway lakt04981
Class: Organismal Systems > Digestive system
